# C5-Branched dibasic acid metabolism - Brucella abortus bv. 1 9-941
KEGG pathway bmb00660
Organism: Brucella abortus bv. 1 9-941 (Prokaryotes > Bacteria > Alphaproteobacteria > Brucella)
Projected from a reference pathway through KEGG orthologs, so not all of it need apply to this organism.
Class: Metabolism > Carbohydrate metabolism

[Isoleucine biosynthesis, pyruvate => 2-oxobutanoate (module M00535, partly present)]
(1) Pyruvate => (R)-2-Methylmalate. Reaction R07399. No gene is listed for this step.
(2) (R)-2-Methylmalate <=> 2-Methylmaleate. (R)-2-Methylmalate <=> 2-Methylmaleate + H2O (R03896, EC 4.2.1.35). Catalysed by 3-isopropylmalate/(R)-2-methylmalate dehydratase large subunit: leuC (BruAb1_1882); 3-isopropylmalate/(R)-2-methylmalate dehydratase small subunit: leuD (BruAb2_0349).
(3) 2-Methylmaleate <=> D-erythro-3-Methylmalate. 2-Methylmaleate + H2O <=> D-erythro-3-Methylmalate (R03898, EC 4.2.1.35). Catalysed by 3-isopropylmalate/(R)-2-methylmalate dehydratase large subunit: leuC; 3-isopropylmalate/(R)-2-methylmalate dehydratase small subunit: leuD.
(4) D-erythro-3-Methylmalate <=> 2-Oxobutanoate. 2-Oxobutanoate + CO2 + NADH + H+ <=> D-erythro-3-Methylmalate + NAD+ (R00994, EC 1.1.1.85). Catalysed by 3-isopropylmalate dehydrogenase: leuB (BruAb2_0342).

[Further reactions]
Pyruvate => (S)-2-Acetolactate. (S)-2-Acetolactate + CO2 <=> 2 Pyruvate (R00226, EC 2.2.1.6). Catalysed by acetolactate synthase I/II/III large subunit: ilvB (BruAb1_1385), BruAb2_0288; acetolactate synthase I/III small subunit: ilvN (BruAb1_1384).
Itaconate <=> Itaconyl-CoA. ATP + Itaconate + CoA <=> ADP + Orthophosphate + Itaconyl-CoA (R02404, EC 6.2.1.5). Catalysed by succinyl-CoA synthetase alpha subunit: sucD (BruAb1_1901); succinyl-CoA synthetase beta subunit: sucC (BruAb1_1902).
Itaconyl-CoA <=> Itaconate. Succinyl-CoA + Itaconate <=> Succinate + Itaconyl-CoA (R02407, EC 2.8.3.-). Catalysed by itaconate CoA-transferase: BruAb2_0161.
(S)-2-Methylmalate <=> (3S)-Citramalyl-CoA. Succinyl-CoA + (S)-2-Methylmalate <=> Succinate + (3S)-Citramalyl-CoA (R03154, EC 2.8.3.22). Catalysed by itaconate CoA-transferase: BruAb2_0161.
